BL7 (wtscott31/megasphaera-mjr8396c-gem): glycogen degradation I
Organism: an organism or community that the file does not name
21 reactions and 5 genes.

1. sucrose glucohydrolase (rxn00575_c0), EC 3.2.1.20
   H2O + Sucrose => D-Glucose + D-Fructose  (cytosol)
   Genes: APHX01000027_1_8

2. Amylomaltase (maltotriose) (rxn08126_c0), EC 2.4.1.25
   Maltose + Amylotriose <=> D-Glucose + Maltotetraose  (cytosol)
   Genes: APHX01000056_1_9

3. Amylomaltase (maltotetraose) (rxn08127_c0), EC 2.4.1.25
   Maltose + Maltotetraose <=> D-Glucose + Maltopentaose  (cytosol)
   Genes: APHX01000056_1_9

4. Amylomaltase (maltopentaose) (rxn08128_c0), EC 2.4.1.25
   Maltose + Maltopentaose <=> D-Glucose + Maltohexaose  (cytosol)
   Genes: APHX01000056_1_9

5. Amylomaltase (maltohexaose) (rxn08129_c0), EC 2.4.1.25
   Maltose + Maltohexaose <=> D-Glucose + Maltoheptaose  (cytosol)
   Genes: APHX01000056_1_9

6. D-Ribose 1,5-phosphomutase (rxn00778_c0), EC 5.4.2.2
   Ribose 1-phosphate <=> ribose-5-phosphate  (cytosol)
   Genes: APHX01000006_1_14 or APHX01000031_1_2

7. alpha-D-Hexose 1-phosphate 1,6-phosphomutase (rxn02379_c0), EC 5.4.2.2
   alpha-D-Hexose 1-phosphate <=> alpha-D-Hexose 6-phosphate  (cytosol)
   Genes: APHX01000006_1_14

8. Maltodextrin glucosidase (maltotriose) (rxn05746_c0), EC 3.2.1.20
   H2O + Amylotriose => Maltose + D-Glucose  (cytosol)
   Genes: APHX01000027_1_8

9. maltose glucohydrolase (rxn00022_c0), EC 3.2.1.20
   H2O + Maltose => 2 D-Glucose  (cytosol)
   Genes: APHX01000027_1_8

10. 1,4-alpha-D-Glucan:orthophosphate alpha-D-glucosyltransferase (rxn06096_c0), EC 2.4.1.1
   Phosphate + Starch => Glucose-1-phosphate + Amylose  (cytosol)
   Genes: APHX01000056_1_12

11. alpha-D-Glucose 1-phosphate 1,6-phosphomutase (rxn00704_c0), EC 5.4.2.2
   Glucose-1-phosphate <=> D-glucose-6-phosphate  (cytosol)
   Genes: APHX01000006_1_14

12. glycogen phosphorylase (rxn10363_c0), EC 2.4.1.1
   Phosphate + branching glycogen <=> Glucose-1-phosphate + glycogen(n-1)branch  (cytosol)
   Genes: APHX01000056_1_12

13. alpha-D-glucose 1,6-phosphomutase (rxn12204_c0), EC 5.4.2.2
   Glucose-1-phosphate <=> beta-D-Glucose 6-phosphate  (cytosol)
   Genes: APHX01000006_1_14

14. Maltodextrin glucosidase (dextrin) (rxn09989_c0), EC 3.2.1.20
   5 H2O + Dextrin => 6 D-Glucose  (cytosol)
   Genes: APHX01000027_1_8

15. maltose glucohydrolase (rxn15010_c0), EC 3.2.1.20
   H2O + alpha-Maltose => 2 ALPHA-D-GLUCOSE  (cytosol)
   Genes: APHX01000027_1_8

16. maltose glucohydrolase (rxn15011_c0), EC 3.2.1.20
   H2O + beta-Maltose => 2 ALPHA-D-GLUCOSE  (cytosol)
   Genes: APHX01000027_1_8

17. sucrose glucohydrolase (rxn15067_c0), EC 3.2.1.20
   H2O + Sucrose => D-Fructose + beta-D-Glucose  (cytosol)
   Genes: APHX01000027_1_8

18. sucrose glucohydrolase (rxn15068_c0), EC 3.2.1.20
   H2O + Sucrose => D-Fructose + ALPHA-D-GLUCOSE  (cytosol)
   Genes: APHX01000027_1_8

19. D-Ribose 1,5-phosphomutase (rxn15115_c0), EC 5.4.2.2
   Ribose 1-phosphate <=> alpha-D-Ribose 5-phosphate  (cytosol)
   Genes: APHX01000006_1_14 or APHX01000031_1_2

20. R06185 (rxn15594_c0), EC 2.4.1.1
   Phosphate + Dextrin => Glucose-1-phosphate + Amylose  (cytosol)
   Genes: APHX01000056_1_12

21. maltodextrin glucosidase (rxn90024_c0), EC 3.2.1.20
   3 H2O + Maltodextrin => 4 D-Glucose  (cytosol)
   Genes: APHX01000027_1_8